A KEGG organism pathway
Organism: Polyergus mexicanus (Eukaryotes > Animals > Insects > Hymenoptera) (part 6 of 9)
Projected from a reference pathway through KEGG orthologs, so not all of it need apply to this organism.

## Further reactions
- Malonyl-CoA <=> Very-long-chain 3-oxoacyl-CoA. Very-long-chain acyl-CoA + Malonyl-CoA <=> Very-long-chain 3-oxoacyl-CoA + CO2 + CoA (R10825, EC 2.3.1.199). Catalysed by elongation of very long chain fatty acids protein 6: 138936752; elongation of very long chain fatty acids protein 4: 138938265; elongation of very long chain fatty acids protein 7: 138934011, 138934242, 138934243, Sit (138934244), 138934363, 138937621, 138937622, 138937624, 138937825, 138944620.
- Acetoacetyl-CoA <=> Acetoacetate. Succinyl-CoA + Acetoacetate <=> Succinate + Acetoacetyl-CoA (R00410, EC 2.8.3.5). Catalysed by 3-oxoacid CoA-transferase: Scot (138938734).
- Cholesterol <=> 7-Dehydrocholesterol. Cholesterol + Oxygen + NADH + H+ <=> 7-Dehydrocholesterol + NAD+ + 2 H2O (R11007, EC 1.14.19.21). Catalysed by cholesterol 7-desaturase: Nvd (138936137).
- Cholesterol <=> 7-Dehydrocholesterol. Cholesterol + Oxygen + NADPH + H+ <=> 7-Dehydrocholesterol + NADP+ + 2 H2O (R11008, EC 1.14.19.21). Catalysed by cholesterol 7-desaturase: Nvd.
- Carnosine <=> beta-Alanyl-N(pi)-methyl-L-histidine. S-Adenosyl-L-methionine + Carnosine <=> S-Adenosyl-L-homocysteine + beta-Alanyl-N(pi)-methyl-L-histidine (R02144, EC 2.1.1.22). Catalysed by carnosine N-methyltransferase: 138939436.
- beta-Alanine <=> Carnosine. Carnosine + H2O <=> beta-Alanine + L-Histidine (R01166, EC 3.4.13.18). Catalysed by cytosolic nonspecific dipeptidase: Cndp2 (138942709).
- 3-Oxopropanoate <=> beta-Alanine. beta-Alanine + 2-Oxoglutarate <=> 3-Oxopropanoate + L-Glutamate (R00908, EC 2.6.1.19). Catalysed by 4-aminobutyrate aminotransferase / (S)-3-amino-2-methylpropionate transaminase: 138938622, 138938710.
- Propanoyl-CoA <=> 2-Methylacetoacetyl-CoA. Propanoyl-CoA + Acetyl-CoA <=> CoA + 2-Methylacetoacetyl-CoA (R00927, EC 2.3.1.16). Catalysed by acetyl-CoA acyltransferase 2: Yip2.
- Propanoyl-CoA <=> Enzyme N6-(S-propyldihydrolipoyl)lysine. Propanoyl-CoA + Enzyme N6-(dihydrolipoyl)lysine <=> CoA + Enzyme N6-(S-propyldihydrolipoyl)lysine (R10998, EC 2.3.1.168). Catalysed by 2-oxoisovalerate dehydrogenase E2 component (dihydrolipoyl transacylase): Dbct.
- L-Glutamate <=> L-Glutamine. L-Glutamine + H2O <=> L-Glutamate + Ammonia (R00256, EC 3.5.1.2, 6.3.5.5). Catalysed by glutaminase: Gls (138942423); carbamoyl-phosphate synthase / aspartate carbamoyltransferase / dihydroorotase: Rudimentary.
- 2-Oxoglutaramate <=> 2-Oxoglutarate. 2-Oxoglutaramate + H2O <=> 2-Oxoglutarate + Ammonia (R00269, EC 3.5.1.3). Catalysed by omega-amidase: 138937224.
- 2-Oxoglutarate <=> L-Glutamate. 2 L-Glutamate + NAD+ <=> L-Glutamine + 2-Oxoglutarate + NADH + H+ (R00093, EC 1.4.1.14). Catalysed by glutamate synthase (NADH): 138937106.
- L-Glutamate <=> (S)-1-Pyrroline-5-carboxylate. (S)-1-Pyrroline-5-carboxylate + NAD+ + 2 H2O <=> L-Glutamate + NADH + H+ (R00707, EC 1.2.1.88). Catalysed by 1-pyrroline-5-carboxylate dehydrogenase: P5cdh1.
- 2-Oxoglutarate <=> L-Glutamate. L-Glutamate + NAD+ + H2O <=> 2-Oxoglutarate + Ammonia + NADH + H+ (R00243, EC 1.4.1.3). Catalysed by glutamate dehydrogenase (NAD(P)+): Gdh.
- Glycine + 2-Oxoglutarate <=> Glyoxylate + L-Glutamate. Glycine + H2O + Oxygen <=> Glyoxylate + Ammonia + Hydrogen peroxide (R00366, EC 1.4.3.3). Catalysed by D-amino-acid oxidase: 138942213.
- Glyoxylate <=> Glycolate. Glycolate + NADP+ <=> Glyoxylate + NADPH + H+ (R00465, EC 1.1.1.79). Catalysed by glyoxylate/hydroxypyruvate reductase: 138932187, 138936948.
- (4R)-4-Hydroxy-2-oxoglutarate <=> L-erythro-4-Hydroxyglutamate. L-erythro-4-Hydroxyglutamate + 2-Oxoglutarate <=> (4R)-4-Hydroxy-2-oxoglutarate + L-Glutamate (R05052, EC 2.6.1.1). Catalysed by aspartate aminotransferase, cytoplasmic: Got1; aspartate aminotransferase, mitochondrial: Got2.
- L-erythro-4-Hydroxyglutamate <=> L-1-Pyrroline-3-hydroxy-5-carboxylate. L-1-Pyrroline-3-hydroxy-5-carboxylate + NAD+ + 2 H2O <=> L-erythro-4-Hydroxyglutamate + NADH + H+ (R04444, EC 1.2.1.88). Catalysed by 1-pyrroline-5-carboxylate dehydrogenase: P5cdh1.
- L-erythro-4-Hydroxyglutamate <=> L-1-Pyrroline-3-hydroxy-5-carboxylate. L-1-Pyrroline-3-hydroxy-5-carboxylate + NADP+ + 2 H2O <=> L-erythro-4-Hydroxyglutamate + NADPH + H+ (R04445, EC 1.2.1.88). Catalysed by 1-pyrroline-5-carboxylate dehydrogenase: P5cdh1.
- L-erythro-4-Hydroxyglutamate <=> L-4-Hydroxyglutamate semialdehyde. L-erythro-4-Hydroxyglutamate + NADH + H+ <=> L-4-Hydroxyglutamate semialdehyde + NAD+ + H2O (R05051, EC 1.2.1.88). Catalysed by 1-pyrroline-5-carboxylate dehydrogenase: P5cdh1.
- Pyridoxine <=> Pyridoxine phosphate. Pyridoxine + Orthophosphate <=> Pyridoxine phosphate + H2O (R01911, EC 3.1.3.74). Catalysed by pyridoxal phosphate phosphatase PHOSPHO2: 138936667.
- Hydroxypyruvate <=> 2-Hydroxy-3-oxopropanoate (R01394, EC 5.3.1.22). Catalysed by hydroxypyruvate isomerase: Gip (138933740).
- Glycine <=> L-2-Amino-3-oxobutanoic acid. Acetyl-CoA + Glycine <=> CoA + L-2-Amino-3-oxobutanoic acid (R00371, EC 2.3.1.29). Catalysed by glycine C-acetyltransferase: Gcat (138934634).
- Glycine <=> L-Threonine. L-Threonine <=> Glycine + Acetaldehyde (R00751, EC 4.1.2.48). Catalysed by threonine aldolase: 138933467.
- L-Threonine <=> L-2-Amino-3-oxobutanoic acid. L-Threonine + NAD+ <=> L-2-Amino-3-oxobutanoic acid + NADH + H+ (R01465, EC 1.1.1.103). Catalysed by threonine 3-dehydrogenase: Tdh (138942557).
- D-Aspartate <=> Oxaloacetate. D-Aspartate + H2O + Oxygen <=> Oxaloacetate + Ammonia + Hydrogen peroxide (R00359, EC 1.4.3.1). Catalysed by D-aspartate oxidase: Daao1 (138935514).
- Acetate <=> Acetyl adenylate. ATP + Acetate <=> Diphosphate + Acetyl adenylate (R00316, EC 6.2.1.1). Catalysed by acetyl-CoA synthetase: Accoas.
- Acetyl adenylate <=> Acetyl-CoA. Acetyl adenylate + CoA <=> AMP + Acetyl-CoA (R00236, EC 6.2.1.1). Catalysed by acetyl-CoA synthetase: Accoas.
- Acetaldehyde <=> Acetate. Acetaldehyde + NAD+ + H2O <=> Acetate + NADH + H+ (R00710, EC 1.2.1.3). Catalysed by aldehyde dehydrogenase (NAD+): 138933030, Aldh; aldehyde dehydrogenase family 7 member A1: Aldh7a1.
- Acetyl phosphate <=> Acetate. Acetyl phosphate + H2O <=> Acetate + Orthophosphate (R00317, EC 3.6.1.7). Catalysed by acylphosphatase: 138935068.
- Pyruvate <=> Acetyl-CoA. Pyruvate + CoA + NAD+ <=> Acetyl-CoA + CO2 + NADH + H+ (R00209, EC 1.2.1.104). Catalysed by pyruvate dehydrogenase E1 component subunit alpha: 138933470; pyruvate dehydrogenase E1 component subunit beta: Pdhb (138932458), 138935127; dihydrolipoyl dehydrogenase: 138934188; pyruvate dehydrogenase E2 component (dihydrolipoyllysine-residue acetyltransferase): 138934757, Muc (138939681).
- Pyruvate <=> (S)-Lactate. (S)-Lactate + NAD+ <=> Pyruvate + NADH + H+ (R00703, EC 1.1.1.27). Catalysed by L-lactate dehydrogenase: 138941674, 138941856, 138941867, 138941883.
- Pyruvate <=> L-Cysteine. L-Cysteine + H2O <=> Hydrogen sulfide + Pyruvate + Ammonia (R00782, EC 4.4.1.1, 4.4.1.13). Catalysed by kynurenine---oxoglutarate transaminase / cysteine-S-conjugate beta-lyase / glutamine---phenylpyruvate transaminase: Kyat; cystathionine gamma-lyase: Cth.
- L-Cystine <=> Thiocysteine. L-Cystine + H2O <=> Pyruvate + Ammonia + Thiocysteine (R02408, EC 4.4.1.1, 4.4.1.13). Catalysed by kynurenine---oxoglutarate transaminase / cysteine-S-conjugate beta-lyase / glutamine---phenylpyruvate transaminase: Kyat; cystathionine gamma-lyase: Cth.
- L-Cysteate <=> 3-Sulfopyruvate. L-Cysteate + 2-Oxoglutarate <=> 3-Sulfopyruvate + L-Glutamate (R02433, EC 2.6.1.1). Catalysed by aspartate aminotransferase, cytoplasmic: Got1; aspartate aminotransferase, mitochondrial: Got2.
- 3-Sulfinylpyruvate <=> 3-Sulfino-L-alanine. 3-Sulfino-L-alanine + 2-Oxoglutarate <=> 3-Sulfinylpyruvate + L-Glutamate (R02619, EC 2.6.1.1). Catalysed by aspartate aminotransferase, cytoplasmic: Got1; aspartate aminotransferase, mitochondrial: Got2.
- 3-Sulfino-L-alanine <=> L-Cysteine. L-Cysteine + Oxygen <=> 3-Sulfino-L-alanine (R00893, EC 1.13.11.20). Catalysed by cysteine dioxygenase: 138942993.
- L-Cysteine + [Enzyme]-cysteine <=> [Enzyme]-S-sulfanylcysteine. [Enzyme]-cysteine + L-Cysteine <=> [Enzyme]-S-sulfanylcysteine + L-Alanine (R07460, EC 2.8.1.7). Catalysed by cysteine desulfurase: Nfs1 (138932615).
- 3-Sulfino-L-alanine <=> Hypotaurine. 3-Sulfino-L-alanine <=> Hypotaurine + CO2 (R02466, EC 4.1.1.15, 4.1.1.29). Catalysed by glutamate decarboxylase: Gad1; sulfinoalanine decarboxylase / aspartate 1-decarboxylase: 138934534, Black.
- Taurine <=> L-Cysteate. L-Cysteate <=> Taurine + CO2 (R01682, EC 4.1.1.15, 4.1.1.29). Catalysed by glutamate decarboxylase: Gad1; sulfinoalanine decarboxylase / aspartate 1-decarboxylase: 138934534, Black.
- Mercaptopyruvate <=> L-Cysteine. L-Cysteine + 2-Oxoglutarate <=> Mercaptopyruvate + Glutamate (R00896, EC 2.6.1.1). Catalysed by aspartate aminotransferase, cytoplasmic: Got1; aspartate aminotransferase, mitochondrial: Got2.
- Phosphoenolpyruvate <=> Pyruvate. Nucleoside triphosphate + Pyruvate <=> NDP + Phosphoenolpyruvate (R02320, EC 2.7.1.40). Catalysed by pyruvate kinase: 138932664.
- 2-Oxoglutarate <=> Succinyl-CoA. 2-Oxoglutarate + CoA + NAD+ <=> Succinyl-CoA + CO2 + NADH + H+ (R08549, EC 1.2.1.105). Catalysed by 2-oxoglutarate dehydrogenase E1 component: Nc73ef; dihydrolipoyl dehydrogenase: 138934188; 2-oxoglutarate dehydrogenase E2 component (dihydrolipoamide succinyltransferase): 138931761.
- D-Glutamate <=> D-Glutamine. D-Glutamine + H2O <=> D-Glutamate + Ammonia (R01579, EC 3.5.1.2). Catalysed by glutaminase: Gls.
- 2-Methylpropanoyl-CoA <=> 2-Methylprop-2-enoyl-CoA. 2-Methylpropanoyl-CoA + Acceptor <=> 2-Methylprop-2-enoyl-CoA + Reduced acceptor (R02661, EC 1.3.8.1, 1.3.8.5, 1.3.8.7). Catalysed by butyryl-CoA dehydrogenase: Arc42; acyl-CoA dehydrogenase: Mcad; short-chain 2-methylacyl-CoA dehydrogenase: 138934093, 138939723.
- 2-Methylprop-2-enoyl-CoA <=> (S)-3-Hydroxyisobutyryl-CoA. 2-Methylprop-2-enoyl-CoA + H2O <=> (S)-3-Hydroxyisobutyryl-CoA (R04224, EC 4.2.1.17). Catalysed by enoyl-CoA hydratase: Echs1; enoyl-CoA hydratase / long-chain 3-hydroxyacyl-CoA dehydrogenase: Mtpalpha.
- (S)-3-Hydroxyisobutyryl-CoA <=> (S)-3-Hydroxyisobutyrate. (S)-3-Hydroxyisobutyryl-CoA + H2O <=> CoA + (S)-3-Hydroxyisobutyrate (R05064, EC 3.1.2.4). Catalysed by 3-hydroxyisobutyryl-CoA hydrolase: Hibch.
- (S)-3-Hydroxyisobutyrate <=> (S)-Methylmalonate semialdehyde. (S)-3-Hydroxyisobutyrate + NAD+ <=> (S)-Methylmalonate semialdehyde + NADH + H+ (R05066, EC 1.1.1.31). Catalysed by 3-hydroxyisobutyrate/3-hydroxypropionate dehydrogenase: 138943929.
- (S)-Methylmalonate semialdehyde <=> Propanoyl-CoA. (S)-Methylmalonate semialdehyde + CoA + NAD+ <=> Propanoyl-CoA + CO2 + NADH + H+ (R00935, EC 1.2.1.27). Catalysed by malonate-semialdehyde dehydrogenase (acetylating) / methylmalonate-semialdehyde dehydrogenase: 138939957.
- (S)-Methylmalonate semialdehyde <=> Methylmalonate. (S)-Methylmalonate semialdehyde + NAD+ + H2O <=> Methylmalonate + NADH + H+ (R03869, EC 1.2.1.3). Catalysed by aldehyde dehydrogenase (NAD+): 138933030, Aldh; aldehyde dehydrogenase family 7 member A1: Aldh7a1.
- (S)-Methylmalonate semialdehyde <=> L-3-Aminoisobutanoate. L-3-Aminoisobutanoate + 2-Oxoglutarate <=> (S)-Methylmalonate semialdehyde + L-Glutamate (R04188, EC 2.6.1.22). Catalysed by 4-aminobutyrate aminotransferase / (S)-3-amino-2-methylpropionate transaminase: 138938622, 138938710.
- 2-Methylpropanoyl-CoA <=> [Dihydrolipoyllysine-residue (2-methylpropanoyl)transferase] S-(2-methylpropanoyl)dihydrolipoyllysine. 2-Methylpropanoyl-CoA + Enzyme N6-(dihydrolipoyl)lysine <=> CoA + [Dihydrolipoyllysine-residue (2-methylpropanoyl)transferase] S-(2-methylpropanoyl)dihydrolipoyllysine (R02662, EC 2.3.1.168). Catalysed by 2-oxoisovalerate dehydrogenase E2 component (dihydrolipoyl transacylase): Dbct.
- (9Z,12Z,15Z)-Octadecatrienoic acid <=> Phosphatidylcholine. Phosphatidylcholine + H2O <=> 1-Acyl-sn-glycero-3-phosphocholine + (9Z,12Z,15Z)-Octadecatrienoic acid (R07859, EC 3.1.1.4). Catalysed by secretory phospholipase A2: 138931783, 138933051, 138938340, 138938729, 138938873, 138939031, Gxivspla2 (138941145); phospholipase B1, membrane-associated: 138940091; calcium-independent phospholipase A2: Ipla2-via (138937669).
- Phosphatidylcholine <=> Phosphatidate. Phosphatidylcholine + H2O <=> Phosphatidate + Choline (R01310, EC 3.1.4.4). Catalysed by phospholipase D1/2: Pld (138936220); phospholipase D3/4: 138940155.
- Phosphatidylcholine <=> Phosphatidylserine. Phosphatidylcholine + L-Serine <=> Phosphatidylserine + Choline (R07377). Catalysed by phosphatidylserine synthase 1: L(3)77cdf (138931867).
- L-Phenylalanine <=> Phenethylamine. L-Phenylalanine <=> Phenethylamine + CO2 (R00699, EC 4.1.1.28). Catalysed by aromatic-L-amino-acid/L-tryptophan decarboxylase: Ddc, 138936635.
- L-Phenylalanine <=> L-Tyrosine. Tetrahydrobiopterin + L-Phenylalanine + Oxygen <=> Dihydrobiopterin + L-Tyrosine + H2O (R01795, EC 1.14.16.1). Catalysed by phenylalanine-4-hydroxylase: Hn (138933830).
- Caffeate <=> Caffeoyl-CoA. ATP + Caffeate + CoA <=> AMP + Diphosphate + Caffeoyl-CoA (R01943, EC 6.2.1.12). Catalysed by 4-coumarate--CoA ligase: 138931610, 138932464, 138941413, 138942533, 138942739, 138942741, 138942743, 138942912, 138944807.
- Ferulate <=> Feruloyl-CoA. ATP + Ferulate + CoA <=> AMP + Diphosphate + Feruloyl-CoA (R02194, EC 6.2.1.12). Catalysed by 4-coumarate--CoA ligase: 138931610, 138932464, 138941413, 138942533, 138942739, 138942741, 138942743, 138942912, 138944807.
- Sinapate <=> Sinapoyl-CoA. ATP + Sinapate + CoA <=> AMP + Diphosphate + Sinapoyl-CoA (R02221, EC 6.2.1.12). Catalysed by 4-coumarate--CoA ligase: 138931610, 138932464, 138941413, 138942533, 138942739, 138942741, 138942743, 138942912, 138944807.
- 5-Hydroxyferulic acid <=> 5-Hydroxyferuloyl-CoA. 5-Hydroxyferulic acid + CoA + ATP <=> 5-Hydroxyferuloyl-CoA + AMP + Diphosphate (R06583, EC 6.2.1.12). Catalysed by 4-coumarate--CoA ligase: 138931610, 138932464, 138941413, 138942533, 138942739, 138942741, 138942743, 138942912, 138944807.
- 4-Coumaryl alcohol <=> p-Hydroxyphenyl lignin (R04007, EC 1.11.1.7). Catalysed by peroxidase: 138945260; peroxiredoxin 6: Prx6a (138937913).
- Coniferyl alcohol <=> Guaiacyl lignin (R02596, EC 1.11.1.7). Catalysed by peroxidase: 138945260; peroxiredoxin 6: Prx6a.
- Sinapyl alcohol <=> Syringyl lignin (R03919, EC 1.11.1.7). Catalysed by peroxidase: 138945260; peroxiredoxin 6: Prx6a.
- 2,3-Bisphospho-D-glycerate <=> 2-Phospho-D-glycerate. 2,3-Bisphospho-D-glycerate + H2O <=> 2-Phospho-D-glycerate + Orthophosphate (R09532, EC 3.1.3.80). Catalysed by multiple inositol-polyphosphate phosphatase / 2,3-bisphosphoglycerate 3-phosphatase: 138943116, 138945171.
- D-Ribulose 5-phosphate <=> D-Ribulose. ATP + D-Ribulose <=> ADP + D-Ribulose 5-phosphate (R01526, EC 2.7.1.47). Catalysed by D-ribulokinase: 138941869.
- GMP <=> GDP. GDP + H2O <=> GMP + Orthophosphate (R00328, EC 3.6.1.6). Catalysed by ectonucleoside triphosphate diphosphohydrolase 5/6: Ntpase (138936226); soluble calcium-activated nucleotidase 1: 138937541.
- Guanosine 3'-diphosphate 5'-triphosphate <=> Guanosine 3',5'-bis(diphosphate). Guanosine 3'-diphosphate 5'-triphosphate + H2O <=> Guanosine 3',5'-bis(diphosphate) + Orthophosphate (R03409, EC 3.6.1.11). Catalysed by exopolyphosphatase: 138938756.
- Guanosine 3',5'-bis(diphosphate) <=> GDP. Guanosine 3',5'-bis(diphosphate) + H2O <=> GDP + Diphosphate (R00336, EC 3.1.7.2). Catalysed by guanosine-3',5'-bis(diphosphate) 3'-pyrophosphohydrolase: Mesh1 (138932667).
- GDP <=> GTP. GTP + Pyruvate <=> GDP + Phosphoenolpyruvate (R00430, EC 2.7.1.40). Catalysed by pyruvate kinase: 138932664.
- GTP <=> 3',5'-Cyclic GMP. GTP <=> 3',5'-Cyclic GMP + Diphosphate (R00434, EC 4.6.1.1, 4.6.1.2). Catalysed by adenylate cyclase: Acxd (138932500); guanylate cyclase, other: Gyc88e (138931995), 138934207, 138935505; adenylate cyclase 2: Adcy2 (138937686); adenylate cyclase 3: Ac3 (138934020); adenylate cyclase 5: 138936620; adenylate cyclase 8: Adcy8 (138931614); adenylate cyclase 9: Ac13e (138934436); adenylate cyclase 10: 138939048; guanylate cyclase soluble subunit alpha: Gycalpha99b (138942041); guanylate cyclase soluble subunit beta: Gycbeta100b (138941973); guanylate cyclase 2F: 138933154; atrial natriuretic peptide receptor 1: 138934454, 138935215.
- 3',5'-Cyclic GMP <=> GMP. 3',5'-Cyclic GMP + H2O <=> GMP (R01234, EC 3.1.4.17, 3.1.4.35). Catalysed by dual 3',5'-cyclic-AMP and -GMP phosphodiesterase 11: 138943615; calcium/calmodulin-dependent 3',5'-cyclic nucleotide phosphodiesterase: 138934473; retinal rod rhodopsin-sensitive cGMP 3',5'-cyclic phosphodiesterase subunit delta: Prbp (138938462); high affinity cGMP-specific 3',5'-cyclic phosphodiesterase 9: Pde9 (138939054); cGMP-specific 3',5'-cyclic phosphodiesterase, invertebrate: Pde6 (138934580); cGMP-dependent 3',5'-cyclic phosphodiesterase: 138940470.
- Xanthosine 5'-phosphate <=> Xanthosine. Xanthosine 5'-phosphate + H2O <=> Xanthosine + Orthophosphate (R02719, EC 3.1.3.5). Catalysed by 5'-nucleotidase: Nt5b; 5'-nucleotidase: 138942233.
- Xanthosine <=> Xanthine. Xanthosine + Orthophosphate <=> Xanthine + alpha-D-Ribose 1-phosphate (R02297, EC 2.4.2.1). Catalysed by purine-nucleoside phosphorylase: 138931663.
- 1,7-Dimethylxanthine <=> 1,7-Dimethyluric acid. 1,7-Dimethylxanthine + Oxygen + H2O <=> 1,7-Dimethyluric acid + Hydrogen peroxide (R07977, EC 1.17.3.2). Catalysed by xanthine dehydrogenase/oxidase: 138931973, Ry.
- dGTP <=> dGMP. dGTP + H2O <=> dGMP + Diphosphate (R01855, EC 3.6.1.-). Catalysed by XTP/dITP diphosphohydrolase: 138942599.
- Deoxyguanosine <=> dGMP. ATP + Deoxyguanosine <=> ADP + dGMP (R01967, EC 2.7.1.145). Catalysed by deoxynucleoside kinase: 138932778, Dnk (138940873).
- Deoxyguanosine <=> dGMP. dGMP + H2O <=> Deoxyguanosine + Orthophosphate (R01968, EC 3.1.3.5). Catalysed by 5'-nucleotidase: Nt5b; 5'-nucleotidase: 138942233.
- Deoxyguanosine <=> Guanine. Deoxyguanosine + Orthophosphate <=> Guanine + 2-Deoxy-D-ribose 1-phosphate (R01969, EC 2.4.2.1). Catalysed by purine-nucleoside phosphorylase: 138931663.
- Dihydrofolate <=> Folate. Dihydrofolate + NAD+ <=> Folate + NADH + H+ (R02235, EC 1.5.1.3). Catalysed by dihydrofolate reductase: Dhfr.
- Folate <=> Tetrahydrofolate. Tetrahydrofolate + 2 NAD+ <=> Folate + 2 NADH + 2 H+ (R00937, EC 1.5.1.3). Catalysed by dihydrofolate reductase: Dhfr.
- Tetrahydrofolate <=> 10-Formyltetrahydrofolate. 10-Formyltetrahydrofolate + NADP+ + H2O <=> Tetrahydrofolate + CO2 + NADPH + H+ (R00941, EC 1.5.1.6). Catalysed by formyltetrahydrofolate dehydrogenase: 138936619.
- Folinic acid <=> 5,10-Methenyltetrahydrofolate. ATP + Folinic acid + H+ <=> ADP + Orthophosphate + 5,10-Methenyltetrahydrofolate (R02301, EC 6.3.3.2). Catalysed by 5-formyltetrahydrofolate cyclo-ligase: Mthfs (138936296).
- Tetrahydrofolate <=> 10-Formyltetrahydrofolate. L-Methionyl-tRNA + 10-Formyltetrahydrofolate <=> Tetrahydrofolate + N-Formylmethionyl-tRNA (R03940, EC 2.1.2.9). Catalysed by methionyl-tRNA formyltransferase: 138931998.
- Tetrahydrofolate <=> 5,10-Methenyltetrahydrofolate. 5'-Phosphoribosylglycinamide + 5,10-Methenyltetrahydrofolate + H2O <=> 5'-Phosphoribosyl-N-formylglycinamide + Tetrahydrofolate (R04326, EC 2.1.2.2). Catalysed by phosphoribosylamine--glycine ligase / phosphoribosylglycinamide formyltransferase / phosphoribosylformylglycinamidine cyclo-ligase: Gart.
- Folate <=> Tetrahydrofolate. Tetrahydrofolate + 2 NADP+ <=> Folate + 2 NADPH + 2 H+ (R00940, EC 1.5.1.3). Catalysed by dihydrofolate reductase: Dhfr.
- Dihydrofolate <=> Folate. Dihydrofolate + NADP+ <=> Folate + NADPH + H+ (R02236, EC 1.5.1.3). Catalysed by dihydrofolate reductase: Dhfr.
- Methanethiol <=> Hydrogen sulfide. Methanethiol + Oxygen + H2O <=> Hydrogen sulfide + Formaldehyde + Hydrogen peroxide (R01851, EC 1.8.3.4). Catalysed by methanethiol oxidase: 138939571.
- AMP <=> Adenosine. ATP + Adenosine <=> ADP + AMP (R00185, EC 2.7.1.20). Catalysed by adenosine kinase: 138940474, Adk2 (138941386).
- Adenosine <=> Adenine. Adenosine + Orthophosphate <=> Adenine + alpha-D-Ribose 1-phosphate (R01561, EC 2.4.2.1). Catalysed by purine-nucleoside phosphorylase: 138931663.
- AMP <=> Adenine. AMP + Diphosphate <=> Adenine + 5-Phospho-alpha-D-ribose 1-diphosphate (R00190, EC 2.4.2.7). Catalysed by adenine phosphoribosyltransferase: Aprt (138939405).
- P1,P4-Bis(5'-adenosyl)tetraphosphate <=> ATP. P1,P4-Bis(5'-adenosyl)tetraphosphate + H2O <=> ATP + AMP (R00184, EC 3.6.1.17). Catalysed by bis(5'-nucleosidyl)-tetraphosphatase: Apf (138940117).
- ATP <=> 3',5'-Cyclic AMP. ATP <=> 3',5'-Cyclic AMP + Diphosphate (R00089, EC 4.6.1.1). Catalysed by adenylate cyclase: Acxd; adenylate cyclase 2: Adcy2; adenylate cyclase 3: Ac3; adenylate cyclase 5: 138936620; adenylate cyclase 8: Adcy8; adenylate cyclase 9: Ac13e; adenylate cyclase 10: 138939048.
- 3',5'-Cyclic AMP <=> AMP. 3',5'-Cyclic AMP + H2O <=> AMP (R00191, EC 3.1.4.17, 3.1.4.53). Catalysed by cAMP-specific phosphodiesterase 4: Dnc (138933903), 138939671; dual 3',5'-cyclic-AMP and -GMP phosphodiesterase 11: 138943615; calcium/calmodulin-dependent 3',5'-cyclic nucleotide phosphodiesterase: 138934473; cGMP-dependent 3',5'-cyclic phosphodiesterase: 138940470; high affinity cAMP-specific and IBMX-insensitive 3',5'-cyclic phosphodiesterase 8: Pde8 (138937275).
- dATP <=> dADP. dATP + Pyruvate <=> dADP + Phosphoenolpyruvate (R01138, EC 2.7.1.40). Catalysed by pyruvate kinase: 138932664.
- dADP <=> dAMP. ATP + dAMP <=> ADP + dADP (R01547, EC 2.7.4.3). Catalysed by adenylate kinase: Ak2, Ak1, 138942143; adenylate kinase: Ak6.
- dAMP <=> Deoxyadenosine. dAMP + H2O <=> Deoxyadenosine + Orthophosphate (R02088, EC 3.1.3.5). Catalysed by 5'-nucleotidase: Nt5b; 5'-nucleotidase: 138942233.
- Deoxyadenosine <=> Deoxyinosine. Deoxyadenosine + H2O <=> Deoxyinosine + Ammonia (R02556, EC 3.5.4.4). Catalysed by adenosine deaminase CECR1: 138932659.
- Deoxyadenosine <=> Adenine. Deoxyadenosine + Orthophosphate <=> Adenine + 2-Deoxy-D-ribose 1-phosphate (R02557, EC 2.4.2.1). Catalysed by purine-nucleoside phosphorylase: 138931663.
- dAMP <=> Deoxyadenosine. ATP + Deoxyadenosine <=> ADP + dAMP (R02089, EC 2.7.1.145). Catalysed by deoxynucleoside kinase: 138932778, Dnk.
- Sulfite <=> Sulfate. Sulfite + Oxygen + H2O <=> Sulfate + Hydrogen peroxide (R00533, EC 1.8.3.1). Catalysed by sulfite oxidase: Shop (138933894).
- Hydrogen sulfide <=> S-Sulfanylglutathione. Hydrogen sulfide + Glutathione + Quinone <=> S-Sulfanylglutathione + Hydroquinone (R11929, EC 1.8.5.8). Catalysed by eukaryotic sulfide quinone oxidoreductase: Sqor (138939232).
- S-Sulfanylglutathione <=> Sulfite. S-Sulfanylglutathione + Oxygen + H2O <=> Glutathione + Sulfite (R08678, EC 1.13.11.18). Catalysed by sulfur dioxygenase: 138938285.
- Cob(I)yrinate a,c diamide <=> Adenosyl cobyrinate a,c diamide. Cob(I)yrinate a,c diamide + ATP <=> Adenosyl cobyrinate a,c diamide + Triphosphate (R05220, EC 2.5.1.17). Catalysed by cob(I)alamin adenosyltransferase: 138943186.
- 1-(5'-Phosphoribosyl)-5-amino-4-imidazolecarboxamide <=> 5-Amino-4-imidazolecarboxyamide. 1-(5'-Phosphoribosyl)-5-amino-4-imidazolecarboxamide + Diphosphate <=> 5-Amino-4-imidazolecarboxyamide + 5-Phospho-alpha-D-ribose 1-diphosphate (R04378, EC 2.4.2.7). Catalysed by adenine phosphoribosyltransferase: Aprt.
- Hypoxanthine <=> Deoxyinosine. Deoxyinosine + Orthophosphate <=> Hypoxanthine + 2-Deoxy-D-ribose 1-phosphate (R02748, EC 2.4.2.1). Catalysed by purine-nucleoside phosphorylase: 138931663.
- IMP <=> GMP. IMP + Ammonia + NADP+ <=> GMP + NADPH + H+ (R01134, EC 1.7.1.7). Catalysed by GMP reductase: 138938421.
- Dimethylallyl diphosphate <=> tRNA containing 6-isopentenyladenosine. Dimethylallyl diphosphate + tRNA adenine <=> Diphosphate + tRNA containing 6-isopentenyladenosine (R01122, EC 2.5.1.75). Catalysed by tRNA dimethylallyltransferase: 138941603.
- 3-Methyl-2-oxobutanoic acid <=> [Dihydrolipoyllysine-residue (2-methylpropanoyl)transferase] S-(2-methylpropanoyl)dihydrolipoyllysine. 3-Methyl-2-oxobutanoic acid + Enzyme N6-(lipoyl)lysine <=> [Dihydrolipoyllysine-residue (2-methylpropanoyl)transferase] S-(2-methylpropanoyl)dihydrolipoyllysine + CO2 (R01701, EC 1.2.4.4). Catalysed by 2-oxoisovalerate dehydrogenase E1 component subunit alpha: Bckdha; 2-oxoisovalerate dehydrogenase E1 component subunit beta: Bckdhb.
- 2-Oxobutanoate <=> 2-(alpha-Hydroxypropyl)thiamine diphosphate. 2-Oxobutanoate + Thiamin diphosphate <=> 2-(alpha-Hydroxypropyl)thiamine diphosphate + CO2 (R10996, EC 1.2.4.4). Catalysed by 2-oxoisovalerate dehydrogenase E1 component subunit alpha: Bckdha; 2-oxoisovalerate dehydrogenase E1 component subunit beta: Bckdhb.
- 2-(alpha-Hydroxypropyl)thiamine diphosphate <=> Enzyme N6-(S-propyldihydrolipoyl)lysine. 2-(alpha-Hydroxypropyl)thiamine diphosphate + Enzyme N6-(lipoyl)lysine <=> Enzyme N6-(S-propyldihydrolipoyl)lysine + Thiamin diphosphate (R10997, EC 1.2.4.4). Catalysed by 2-oxoisovalerate dehydrogenase E1 component subunit alpha: Bckdha; 2-oxoisovalerate dehydrogenase E1 component subunit beta: Bckdhb.
- (S)-3-Methyl-2-oxopentanoic acid <=> [Dihydrolipoyllysine-residue (2-methylpropanoyl)transferase] S-(2-methylbutanoyl)dihydrolipoyllysine. (S)-3-Methyl-2-oxopentanoic acid + Enzyme N6-(lipoyl)lysine <=> [Dihydrolipoyllysine-residue (2-methylpropanoyl)transferase] S-(2-methylbutanoyl)dihydrolipoyllysine + CO2 (R04225, EC 1.2.4.4). Catalysed by 2-oxoisovalerate dehydrogenase E1 component subunit alpha: Bckdha; 2-oxoisovalerate dehydrogenase E1 component subunit beta: Bckdhb.
- (S)-2-Methylbutanoyl-CoA <=> [Dihydrolipoyllysine-residue (2-methylpropanoyl)transferase] S-(2-methylbutanoyl)dihydrolipoyllysine. (S)-2-Methylbutanoyl-CoA + Enzyme N6-(dihydrolipoyl)lysine <=> CoA + [Dihydrolipoyllysine-residue (2-methylpropanoyl)transferase] S-(2-methylbutanoyl)dihydrolipoyllysine (R03174, EC 2.3.1.168). Catalysed by 2-oxoisovalerate dehydrogenase E2 component (dihydrolipoyl transacylase): Dbct.
- D-Fructose <=> D-Fructose 6-phosphate. ATP + D-Fructose <=> ADP + D-Fructose 6-phosphate (R00760, EC 2.7.1.1). Catalysed by hexokinase: Hex-a, 138937662.
- D-Fructose <=> D-Fructose 1-phosphate. ATP + D-Fructose <=> ADP + D-Fructose 1-phosphate (R00866, EC 2.7.1.3). Catalysed by ketohexokinase: 138938609.
- D-Fructose 1-phosphate <=> Glycerone phosphate. D-Fructose 1-phosphate <=> Glycerone phosphate + D-Glyceraldehyde (R02568, EC 4.1.2.13). Catalysed by fructose-bisphosphate aldolase, class I: Ald1, 138935043.
- alpha-D-Glucose <=> beta-D-Glucose (R01602, EC 5.1.3.3). Catalysed by aldose 1-epimerase: 138936271, 138936701, 138937331.
- beta-D-Glucose <=> beta-D-Glucose 6-phosphate. ATP + beta-D-Glucose <=> ADP + beta-D-Glucose 6-phosphate (R01600, EC 2.7.1.1). Catalysed by hexokinase: Hex-a, 138937662.
- beta-D-Glucose <=> beta-D-Glucose 6-phosphate. beta-D-Glucose + ADP <=> beta-D-Glucose 6-phosphate + AMP (R09086, EC 2.7.1.147). Catalysed by ADP-dependent glucokinase: 138940404.
- CMP <=> Cytidine. CMP + H2O <=> Cytidine + Orthophosphate (R00511, EC 3.1.3.5, 3.1.3.91). Catalysed by 5'-nucleotidase: Nt5b; 5'-nucleotidase: 138942233; 7-methylguanosine nucleotidase: Cn-iiib (138938712).
- Cytidine <=> Uridine. Cytidine + H2O <=> Uridine + Ammonia (R01878, EC 3.5.4.5). Catalysed by cytidine deaminase: 138939037.
- Uracil <=> Pseudouridine 5'-phosphate. Uracil + D-Ribose 5-phosphate <=> Pseudouridine 5'-phosphate + H2O (R01055, EC 4.2.1.70). Catalysed by pseudouridylate synthase / pseudouridine kinase: 138933711.
- CMP <=> Cytidine. ATP + Cytidine <=> ADP + CMP (R00513, EC 2.7.1.48). Catalysed by uridine kinase: Uck (138937180), 138944381.
- CMP <=> Cytidine. UTP + Cytidine <=> UDP + CMP (R00516). Catalysed by uridine kinase: Uck, 138944381.
- CMP <=> Cytidine. GTP + Cytidine <=> GDP + CMP (R00517, EC 2.7.1.48). Catalysed by uridine kinase: Uck, 138944381.
- CMP <=> Cytidine. dATP + Cytidine <=> dADP + CMP (R01548). Catalysed by uridine kinase: Uck, 138944381.
- CMP <=> Cytidine. dGTP + Cytidine <=> dGDP + CMP (R02091). Catalysed by uridine kinase: Uck, 138944381.
- CMP <=> Cytidine. dCTP + Cytidine <=> dCDP + CMP (R02371). Catalysed by uridine kinase: Uck, 138944381.
- CMP <=> Cytidine. dUTP + Cytidine <=> dUDP + CMP (R02372). Catalysed by uridine kinase: Uck, 138944381.
- CDP <=> CMP. ATP + CMP <=> ADP + CDP (R00512, EC 2.7.4.14). Catalysed by UMP-CMP kinase: Dak1.
- dUDP <=> dUMP. ATP + dUMP <=> ADP + dUDP (R02098, EC 2.7.4.9). Catalysed by dTMP kinase: 138942351, 138942885.
- dUMP <=> dCMP. dCMP + H2O <=> dUMP + Ammonia (R01663, EC 3.5.4.12). Catalysed by dCMP deaminase: 138942119.
- D-Proline <=> 1-Pyrroline-2-carboxylate. D-Proline + Oxygen <=> 1-Pyrroline-2-carboxylate + Hydrogen peroxide (R02894, EC 1.4.3.3). Catalysed by D-amino-acid oxidase: 138942213.
- L-Serine <=> L-Cysteine. L-Serine + Hydrogen sulfide <=> L-Cysteine + H2O (R00891, EC 4.2.1.22). Catalysed by cystathionine beta-synthase: Cbs.
- L-Serine <=> 5,10-Methylenetetrahydromethanopterin. L-Serine + 5,6,7,8-Tetrahydromethanopterin <=> 5,10-Methylenetetrahydromethanopterin + Glycine + H2O (R09099, EC 2.1.2.1). Catalysed by glycine hydroxymethyltransferase: Shmt.
- UDP-N-acetyl-alpha-D-glucosamine <=> Chitin. UDP-N-acetyl-alpha-D-glucosamine + Chitin <=> UDP + Chitin (R02335, EC 2.4.1.16). Catalysed by chitin synthase: 138931672, Kkv (138945196).
- Chitin <=> N-Acetyl-D-glucosamine. Chitin + H2O <=> N-Acetyl-D-glucosamine + Chitin (R01206, EC 3.2.1.14). Catalysed by chitinase: 138932988, 138934786, Cht7 (138935439), 138937708, 138938494, 138938547, 138938714.
- Chitin <=> Chitobiose. Chitin + H2O <=> Chitobiose + Chitin (R02334, EC 3.2.1.14). Catalysed by chitinase: 138932988, 138934786, Cht7, 138937708, 138938494, 138938547, 138938714.
- Chitobiose <=> N-Acetyl-D-glucosamine. Chitobiose + H2O <=> 2 N-Acetyl-D-glucosamine (R00022, EC 3.2.1.52). Catalysed by hexosaminidase: 138932499, Hexo1.
- Uroporphyrinogen I <=> Coproporphyrinogen I. Uroporphyrinogen I <=> Coproporphyrinogen I + 4 CO2 (R04972, EC 4.1.1.37). Catalysed by uroporphyrinogen decarboxylase: Urod.

This pathway is Metabolic pathways - Polyergus mexicanus.
KEGG pathway pmec01100
